Squalene and cholesterol synthesis in Streptococcus pneumoniae GA44378
Subsystem of AGORA2 Streptococcus pneumoniae GA44378, a genome-scale metabolic model of Streptococcus pneumoniae GA44378, version 2.01. It holds 5 reactions and 5 genes.

1. Hydroxymethylglutaryl CoA synthase (HMGCOAS), EC 2.3.3.10
   CoA + H+ + Hydroxymethylglutaryl-CoA ⇌ Acetoacetyl-CoA + Acetyl-CoA + H2O  (cytosol)
   Genes: SPAR82_RS11490

2. Mevalonate Kinase (ATP) Cytosol (MEVK1c)
   ATP + (R)-mevalonate → (R)-5-phosphonatomevalonate(3-) + ADP + H+  (cytosol)
   Genes: SPAR82_RS05035

3. Phosphomevalonate Kinase, Cytosol (PMEVKc)
   (R)-5-phosphonatomevalonate(3-) + ATP → (R)-5-Diphosphomevalonate + ADP  (cytosol)
   Genes: SPAR82_RS05045

4. Diphosphomevalonate Decarboxylase, Cytosol (DPMVDc)
   (R)-5-Diphosphomevalonate + ATP → ADP + CO2 + Isopentenyl diphosphate + phosphate  (cytosol)
   Genes: SPAR82_RS05040

5. Isopentenyl-Diphosphate D-Isomerase (IPDDI), EC 5.3.3.2
   Isopentenyl diphosphate ⇌ Dimethylallyl diphosphate  (cytosol)
   Genes: SPAR82_RS05050

Genes: SPAR82_RS05040, SPAR82_RS11490, SPAR82_RS05050, SPAR82_RS05035, SPAR82_RS05045